Rectum.out.p_ctg.gfa.seq.fa.len.circular.fa.121 (ParkinsonLab/ChickenGIT_modeling): PWY-8279
Organism: an organism or community that the file does not name
75 reactions and 7 genes.

1. Butanoate:CoA ligase (AMP-forming), EC 6.2.1.3
   ATP + CoA + Butyrate → PPi + H+ + AMP + Butyryl-CoA  (cytosol)

2. Palmitate:CoA ligase (AMP-forming), EC 6.2.1.3
   ATP + CoA + Palmitate → PPi + H+ + AMP + Palmitoyl-CoA  (cytosol)

3. FACOAL140(ISO), EC 6.2.1.3
   ATP + CoA + fa1 → PPi + AMP + fa1coa  (cytosol)

4. FACOAL150(anteiso), EC 6.2.1.3
   ATP + CoA + fa4 → PPi + AMP + fa4coa  (cytosol)

5. FACOAL150(ISO), EC 6.2.1.3
   ATP + CoA + fa3 → PPi + AMP + fa3coa  (cytosol)

6. FACOAL160(ISO), EC 6.2.1.3
   ATP + CoA + fa6 → PPi + AMP + fa6coa  (cytosol)

7. FACOAL170(anteiso), EC 6.2.1.3
   ATP + CoA + fa12 → PPi + AMP + fa12coa  (cytosol)

8. FACOAL170(ISO), EC 6.2.1.3
   ATP + CoA + fa11 → PPi + AMP + fa11coa  (cytosol)

9. (3R)-3-Hydroxybutanoyl-[acyl-carrier-protein] hydro-lyase, EC 4.2.1.59, 4.2.1.58, 4.2.1.60, 4.2.1.61
   (R)-3-Hydroxybutanoyl-[acyl-carrier protein] → H2O + But-2-enoyl-[acyl-carrier protein]  (cytosol)

10. 3-hydroxyacyl-[acyl-carrier-protein] dehydratase (n-C4:0), EC 4.2.1.59, 4.2.1.58, 4.2.1.60, 4.2.1.61
   (R)-3-Hydroxyacyl-[acyl-carrier protein] ⇌ H2O + But-2-enoyl-[acyl-carrier protein]  (cytosol)

11. (3R)-3-Hydroxybutanoyl-[acyl-carrier-protein] hydro-lyase, EC 2.3.1.85, 2.3.1.86
   D-3-Hydroxyhexanoyl-[acp] ⇌ H2O + (2E)-Hexenoyl-[acp]  (cytosol)
   Genes: Rectum_out_p_ctg_gfa_seq_fa_len_circular_1126705_1125194 or Rectum_out_p_ctg_gfa_seq_fa_len_circular_1461831_1463360 or Rectum_out_p_ctg_gfa_seq_fa_len_circular_613918_613181

12. Hexanoyl-[acyl-carrier protein]:oxoacyl- and enoyl-reducing and thioester-hydrolysing), EC 2.3.1.86, 2.3.1.85
   H+ + NADPH + (2E)-Hexenoyl-[acp] → NADP + Hexanoyl-ACP  (cytosol)
   Genes: Rectum_out_p_ctg_gfa_seq_fa_len_circular_242251_243006 or Rectum_out_p_ctg_gfa_seq_fa_len_circular_613918_613181

13. hexanoyl-[acyl-carrier protein]:malonyl-[acyl-carrier-protein] C-acyltransferase (decarboxylating), EC 2.3.1.179, 2.3.1.41
   H+ + Hexanoyl-ACP + Malonyl-acyl-carrierprotein- → CO2 + 3-oxooctanoyl-acp + ACP  (cytosol)
   Genes: Rectum_out_p_ctg_gfa_seq_fa_len_circular_1126705_1125194 or Rectum_out_p_ctg_gfa_seq_fa_len_circular_1461831_1463360 or Rectum_out_p_ctg_gfa_seq_fa_len_circular_612642_611416 or Rectum_out_p_ctg_gfa_seq_fa_len_circular_613918_613181 or Rectum_out_p_ctg_gfa_seq_fa_len_circular_615888_614971

14. (3R)-3-Hydroxypalmitoyl-[acyl-carrier-protein] hydro-lyase, EC 2.3.1.85, 2.3.1.86
   R-3-hydroxypalmitoyl-acyl-carrierprotein- ⇌ H2O + (2E)-Hexadecenoyl-[acp]  (cytosol)
   Genes: Rectum_out_p_ctg_gfa_seq_fa_len_circular_1126705_1125194 or Rectum_out_p_ctg_gfa_seq_fa_len_circular_1461831_1463360 or Rectum_out_p_ctg_gfa_seq_fa_len_circular_613918_613181

15. trans hexadecenoyl-[acp] reductase (NADPH, B-specific), EC 1.3.1.10, 1.3.1.104, 1.3.1.39
   H+ + NADPH + (2E)-Hexadecenoyl-[acp] ⇌ NADP + Palmitoyl-ACP  (cytosol)
   Genes: Rectum_out_p_ctg_gfa_seq_fa_len_circular_242251_243006

16. 3-oxoacyl-[acyl-carrier-protein] synthase (n-C18:0), EC 2.3.1.179, 2.3.1.41
   H+ + Malonyl-acyl-carrierprotein- + Palmitoyl-ACP → CO2 + ACP + 3-Oxooctadecanoyl-[acyl-carrier protein]  (cytosol)
   Genes: Rectum_out_p_ctg_gfa_seq_fa_len_circular_612642_611416

17. (3R)-3-Hydroxybutanoyl-[acyl-carrier-protein] hydro-lyase, EC 2.3.1.85, 2.3.1.86
   (R)-3-Hydroxydecanoyl-[acyl-carrier protein] ⇌ H2O + (2E)-Decenoyl-[acp]  (cytosol)
   Genes: Rectum_out_p_ctg_gfa_seq_fa_len_circular_1126705_1125194 or Rectum_out_p_ctg_gfa_seq_fa_len_circular_1461831_1463360 or Rectum_out_p_ctg_gfa_seq_fa_len_circular_613918_613181

18. (3R)-3-Hydroxybutanoyl-[acyl-carrier-protein] hydro-lyase, EC 2.3.1.85, 2.3.1.86
   (R)-3-Hydroxyoctanoyl-[acyl-carrier protein] → H2O + (2E)-Octenoyl-[acp]  (cytosol)
   Genes: Rectum_out_p_ctg_gfa_seq_fa_len_circular_1126705_1125194 or Rectum_out_p_ctg_gfa_seq_fa_len_circular_1461831_1463360 or Rectum_out_p_ctg_gfa_seq_fa_len_circular_613918_613181

19. Octanoyl-[acyl-carrier protein]:malonyl-CoA C-acyltransferase(decarboxylating, oxoacyl- and enoyl-reducing and thioester-hydrolysing), EC 2.3.1.86, 2.3.1.85
   H+ + NADPH + (2E)-Octenoyl-[acp] → NADP + Octanoyl-ACP  (cytosol)
   Genes: Rectum_out_p_ctg_gfa_seq_fa_len_circular_242251_243006 or Rectum_out_p_ctg_gfa_seq_fa_len_circular_613918_613181

20. Octanoyl-[acyl-carrier protein]:malonyl-[acyl-carrier-protein] C-acyltransferase (decarboxylating), EC 2.3.1.179, 2.3.1.41
   H+ + Octanoyl-ACP + Malonyl-acyl-carrierprotein- → CO2 + 3-oxodecanoyl-acp + ACP  (cytosol)
   Genes: Rectum_out_p_ctg_gfa_seq_fa_len_circular_1126705_1125194 or Rectum_out_p_ctg_gfa_seq_fa_len_circular_1461831_1463360 or Rectum_out_p_ctg_gfa_seq_fa_len_circular_612642_611416 or Rectum_out_p_ctg_gfa_seq_fa_len_circular_613918_613181 or Rectum_out_p_ctg_gfa_seq_fa_len_circular_615888_614971

21. fatty-acyl-ACP hydrolase, EC 3.1.2.14
   H2O + Octanoyl-ACP → H+ + ACP + octanoate  (cytosol)

22. octanoyl-CoA ligase, EC 6.2.1.3
   ATP + CoA + octanoate → PPi + H+ + AMP + Octanoyl-CoA  (cytosol)

23. (3R)-3-Hydroxypalmitoyl-[acyl-carrier-protein] hydro-lyase, EC 2.3.1.85, 2.3.1.86
   HMA ⇌ H2O + (2E)-Tetradecenoyl-[acp]  (cytosol)
   Genes: Rectum_out_p_ctg_gfa_seq_fa_len_circular_1126705_1125194 or Rectum_out_p_ctg_gfa_seq_fa_len_circular_1461831_1463360 or Rectum_out_p_ctg_gfa_seq_fa_len_circular_613918_613181

24. Tetradecanoyl-[acyl-carrier protein]:malonyl-[acyl-carrier-protein] C-acyltransferase (decarboxylating), EC 2.3.1.179, 2.3.1.41
   H+ + Myristoyl-ACP + Malonyl-acyl-carrierprotein- → CO2 + 3-oxohexadecanoyl-acp + ACP  (cytosol)
   Genes: Rectum_out_p_ctg_gfa_seq_fa_len_circular_1126705_1125194 or Rectum_out_p_ctg_gfa_seq_fa_len_circular_1461831_1463360 or Rectum_out_p_ctg_gfa_seq_fa_len_circular_612642_611416 or Rectum_out_p_ctg_gfa_seq_fa_len_circular_613918_613181 or Rectum_out_p_ctg_gfa_seq_fa_len_circular_615888_614971

25. butyryl-[acyl-carrier protein]:malonyl-[acyl-carrier-protein] C-acyltransferase (decarboxylating), EC 2.3.1.179, 2.3.1.41
   H+ + Butyryl-ACP + Malonyl-acyl-carrierprotein- → CO2 + 3-Oxohexanoyl-[acp] + ACP  (cytosol)
   Genes: Rectum_out_p_ctg_gfa_seq_fa_len_circular_1126705_1125194 or Rectum_out_p_ctg_gfa_seq_fa_len_circular_1461831_1463360 or Rectum_out_p_ctg_gfa_seq_fa_len_circular_612642_611416 or Rectum_out_p_ctg_gfa_seq_fa_len_circular_613918_613181 or Rectum_out_p_ctg_gfa_seq_fa_len_circular_615888_614971

26. Decanoyl-[acyl-carrier protein]:malonyl-[acyl-carrier-protein] C-acyltransferase (decarboxylating), EC 2.3.1.179, 2.3.1.41
   H+ + Decanoyl-ACP + Malonyl-acyl-carrierprotein- → CO2 + 3-oxododecanoyl-acp + ACP  (cytosol)
   Genes: Rectum_out_p_ctg_gfa_seq_fa_len_circular_1126705_1125194 or Rectum_out_p_ctg_gfa_seq_fa_len_circular_1461831_1463360 or Rectum_out_p_ctg_gfa_seq_fa_len_circular_612642_611416 or Rectum_out_p_ctg_gfa_seq_fa_len_circular_613918_613181 or Rectum_out_p_ctg_gfa_seq_fa_len_circular_615888_614971

27. Dodecanoyl-[acyl-carrier protein]: malonyl-CoA C-acyltransferase(decarboxylating, oxoacyl- and enoyl-reducing and thioester-hydrolysing), EC 2.3.1.86, 2.3.1.85
   H+ + NADPH + (2E)-Dodecenoyl-[acp] → NADP + Dodecanoyl-ACP  (cytosol)
   Genes: Rectum_out_p_ctg_gfa_seq_fa_len_circular_242251_243006 or Rectum_out_p_ctg_gfa_seq_fa_len_circular_613918_613181

28. dodecanoyl-[acyl-carrier-protein]:malonyl-[acyl-carrier-protein] C-acyltransferase (decarboxylating), EC 2.3.1.179, 2.3.1.41
   H+ + Dodecanoyl-ACP + Malonyl-acyl-carrierprotein- → CO2 + 3-oxotetradecanoyl-acp + ACP  (cytosol)
   Genes: Rectum_out_p_ctg_gfa_seq_fa_len_circular_1126705_1125194 or Rectum_out_p_ctg_gfa_seq_fa_len_circular_1461831_1463360 or Rectum_out_p_ctg_gfa_seq_fa_len_circular_612642_611416 or Rectum_out_p_ctg_gfa_seq_fa_len_circular_613918_613181 or Rectum_out_p_ctg_gfa_seq_fa_len_circular_615888_614971

29. Dodecanoyl-[acyl-carrier-protein] hydrolase, EC 3.1.2.21
   H2O + Dodecanoyl-ACP → H+ + ACP + ddca  (cytosol)
   Genes: Rectum_out_p_ctg_gfa_seq_fa_len_circular_552596_550383

30. acyl-coenzyme A ligase, EC 6.2.1.3
   ATP + CoA + ddca → PPi + H+ + AMP + Lauroyl-CoA  (cytosol)

31. Acyl-[acyl-carrier protein]:NADP+ oxidoreductase (A-specific), EC 1.3.1.10, 1.3.1.104, 1.3.1.39
   H+ + NADPH + trans-2,3-Dehydroacyl-[acyl-carrier protein] → NADP + Acyl-[acyl-carrier protein]  (cytosol)
   Genes: Rectum_out_p_ctg_gfa_seq_fa_len_circular_242251_243006

32. (3R)-3-Hydroxypalmitoyl-[acyl-carrier protein] hydro-lyase, EC 4.2.1.59, 4.2.1.58, 4.2.1.60, 4.2.1.61
   R-3-hydroxypalmitoyl-acyl-carrierprotein- ⇌ H2O + 2-Hexadecenoyl-[acyl-carrier protein]  (cytosol)

33. 3-hydroxyacyl-[acyl-carrier-protein] dehydratase (n-C12:1), EC 4.2.1.59, 4.2.1.58, 4.2.1.60, 4.2.1.61
   (R)-3-hydroxy-cis-dodec-5-enoyl-[acyl-carrier protein] → H2O + trans-3-cis-5-dodecenoyl-[acyl-carrier protein]  (cytosol)

34. 3-hydroxyacyl-[acyl-carrier-protein] dehydratase (n-C14:1), EC 4.2.1.59, 4.2.1.58, 4.2.1.60, 4.2.1.61
   (R)-3-hydroxy-cis-myristol-7-eoyl-[acyl-carrier protein] → H2O + trans-3-cis-7-myristoleoyl-[acyl-carrier protein]  (cytosol)

35. 3-hydroxyacyl-[acyl-carrier-protein] dehydratase (n-C16:1), EC 4.2.1.59, 4.2.1.58, 4.2.1.60, 4.2.1.61
   (R)-3-hydroxy-cis-palm-9-eoyl-[acyl-carrier protein] → H2O + trans-3-cis-9-palmitoleoyl-[acyl-carrier protein]  (cytosol)

36. 3-hydroxyacyl-[acyl-carrier-protein] dehydratase (n-C18:0), EC 4.2.1.59, 4.2.1.58, 4.2.1.60, 4.2.1.61
   R-3-Hydroxyoctadecanoyl-acyl-carrierprotein- → H2O + trans-octadec-2-enoyl-[acyl-carrier protein]  (cytosol)

37. 3-hydroxyacyl-[acyl-carrier-protein] dehydratase (n-C18:1), EC 4.2.1.59, 4.2.1.58, 4.2.1.60, 4.2.1.61
   (R)-3-hydroxy-cis-vacc-11-enoyl-[acyl-carrier protein] → H2O + trans-3-cis-11-vacceoyl-[acyl-carrier protein]  (cytosol)

38. 3-oxoacyl-[acyl-carrier-protein] synthase (n-C12:1), EC 2.3.1.179, 2.3.1.41
   H+ + Malonyl-acyl-carrierprotein- + cis-dec-3-enoyl-[acyl-carrier protein] → CO2 + ACP + 3-oxo-cis-dodec-5-enoyl-[acyl-carrier protein]  (cytosol)
   Genes: Rectum_out_p_ctg_gfa_seq_fa_len_circular_612642_611416

39. 3-oxoacyl-[acyl-carrier-protein] synthase (n-C14:1), EC 2.3.1.179, 2.3.1.41
   H+ + Malonyl-acyl-carrierprotein- + cis-dodec-5-enoyl-[acyl-carrier protein] → CO2 + ACP + 3-oxo-cis-myristol-7-eoyl-[acyl-carrier protein]  (cytosol)
   Genes: Rectum_out_p_ctg_gfa_seq_fa_len_circular_612642_611416

40. 3-oxoacyl-[acyl-carrier-protein] synthase (n-C16:1), EC 2.3.1.179, 2.3.1.41
   H+ + Malonyl-acyl-carrierprotein- + Tetradecenoyl-ACP → CO2 + ACP + 3-oxo-cis-palm-9-eoyl-[acyl-carrier protein]  (cytosol)
   Genes: Rectum_out_p_ctg_gfa_seq_fa_len_circular_612642_611416

41. 3-oxoacyl-[acyl-carrier-protein] synthase (n-C18:1), EC 2.3.1.179, 2.3.1.41
   H+ + Malonyl-acyl-carrierprotein- + Hexadecenoyl-ACP → CO2 + ACP + 3-oxo-cis-vacc-11-enoyl-[acyl-carrier protein]  (cytosol)
   Genes: Rectum_out_p_ctg_gfa_seq_fa_len_circular_612642_611416

42. fatty-acyl-ACP hydrolase, EC 3.1.2.14
   H2O + Decanoyl-ACP → H+ + ACP + Decanoate  (cytosol)

43. fatty-acid--CoA ligase (decanoate), peroxisomal, EC 6.2.1.3
   ATP + CoA + Decanoate → PPi + H+ + AMP + Decanoyl-CoA  (cytosol)

44. fatty-acyl-ACP hydrolase, EC 3.1.2.14
   H2O + Myristoyl-ACP → H+ + ACP + Myristic acid  (cytosol)

45. acyl-coenzyme A ligase, EC 6.2.1.3
   ATP + CoA + Myristic acid → PPi + H+ + AMP + Myristoyl-CoA  (cytosol)

46. fatty-acid-CoA ligase (decanoate transport via vectoral Co-A coupling), EC 6.2.1.3
   ATP [cytosol] + CoA [cytosol] + H+ [extracellular space] + Decanoate [extracellular space] → PPi [cytosol] + 2 H+ [cytosol] + AMP [cytosol] + Decanoyl-CoA [cytosol]

47. fatty-acid-CoA ligase (dodecanoate transport via vectoral Co-A coupling), EC 6.2.1.3
   ATP [cytosol] + CoA [cytosol] + H+ [extracellular space] + ddca [extracellular space] → PPi [cytosol] + 2 H+ [cytosol] + AMP [cytosol] + Lauroyl-CoA [cytosol]

48. fatty-acid-CoA ligase (tetradecanoate transport via vectoral Co-A coupling), EC 6.2.1.3
   ATP [cytosol] + CoA [cytosol] + H+ [extracellular space] + Myristic acid [extracellular space] → PPi [cytosol] + 2 H+ [cytosol] + AMP [cytosol] + Myristoyl-CoA [cytosol]

49. fatty-acid-CoA ligase (tetradecenoate transport via vectoral Co-A coupling), EC 6.2.1.3
   ATP [cytosol] + CoA [cytosol] + H+ [extracellular space] + tetradecenoate [extracellular space] → PPi [cytosol] + H+ [cytosol] + AMP [cytosol] + Tetradecenoyl-CoA [cytosol]

50. fatty-acid-CoA ligase (hexadecanoate transport via vectoral Co-A coupling), EC 6.2.1.3
   ATP [cytosol] + CoA [cytosol] + H+ [extracellular space] + Palmitate [extracellular space] → PPi [cytosol] + 2 H+ [cytosol] + AMP [cytosol] + Palmitoyl-CoA [cytosol]

51. fatty-acid-CoA ligase (hexadecenoate transport via vectoral Co-A coupling), EC 6.2.1.3
   ATP [cytosol] + CoA [cytosol] + H+ [extracellular space] + hexadecenoate [extracellular space] → PPi [cytosol] + H+ [cytosol] + AMP [cytosol] + Hexadecenoyl-CoA [cytosol]

52. fatty-acid-CoA ligase (octadecanoate transport via vectoral Co-A coupling), EC 6.2.1.3
   ATP [cytosol] + CoA [cytosol] + H+ [extracellular space] + ocdca [extracellular space] → PPi [cytosol] + 2 H+ [cytosol] + AMP [cytosol] + strcoa [cytosol]

53. fatty-acid-CoA ligase (octadecenoate transport via vectoral Co-A coupling), EC 6.2.1.3
   ATP [cytosol] + CoA [cytosol] + H+ [extracellular space] + octadecenoate [extracellular space] → PPi [cytosol] + H+ [cytosol] + AMP [cytosol] + Octadecenoyl-CoA [cytosol]

54. fatty-acid-CoA ligase (hexanoate transport via vectoral Co-A coupling), EC 6.2.1.3
   ATP [cytosol] + CoA [cytosol] + H+ [extracellular space] + Hexanoate [extracellular space] → PPi [cytosol] + 2 H+ [cytosol] + AMP [cytosol] + Hexanoyl-CoA [cytosol]

55. fatty-acid-CoA ligase (octanoate transport via vectoral Co-A coupling), EC 6.2.1.3
   ATP [cytosol] + CoA [cytosol] + H+ [extracellular space] + octanoate [extracellular space] → PPi [cytosol] + 2 H+ [cytosol] + AMP [cytosol] + Octanoyl-CoA [cytosol]

56. fatty-acid--CoA ligase (octadecynoate), EC 6.2.1.3
   ATP + CoA + octadecynoate → PPi + AMP + Octadecynoyl-CoA  (cytosol)

57. fatty-acyl-ACP hydrolase, EC 3.1.2.14
   H2O + Octadecanoyl-ACP → H+ + ACP + ocdca  (cytosol)

58. acyl-coenzyme A ligase, EC 6.2.1.3
   ATP + CoA + ocdca → PPi + H+ + AMP + strcoa  (cytosol)

59. fatty-acid--CoA ligase (Iso-C16:1), EC 6.2.1.3
   ATP + CoA + Fatty acid (Iso-C16:1) ⇌ PPi + H+ + AMP + Iso-C16:1 CoA  (cytosol)

60. fatty-acid--CoA ligase (anteiso-C17:1), EC 6.2.1.3
   ATP + CoA + Fatty acid (Anteiso-C17:1) ⇌ PPi + H+ + AMP + Anteiso-C17:1 CoA  (cytosol)

61. fatty-acid--CoA ligase (Iso-C17:1), EC 6.2.1.3
   ATP + CoA + Fatty acid (Iso-C17:1) ⇌ PPi + H+ + AMP + Iso-C17:1 CoA  (cytosol)

62. fatty-acid--CoA ligase (Iso-C14:0), EC 6.2.1.3
   ATP + CoA + fa1 → PPi + AMP + Iso-C14:0 CoA  (cytosol)

63. fatty-acid--CoA ligase (anteiso-C15:0), EC 6.2.1.3
   ATP + CoA + fa4 → PPi + AMP + Anteiso-C15:0 CoA  (cytosol)

64. fatty-acid--CoA ligase (Iso-C15:0), EC 6.2.1.3
   ATP + CoA + fa3 → PPi + AMP + Iso-C15:0 CoA  (cytosol)

65. fatty-acid--CoA ligase (Iso-C16:0), EC 6.2.1.3
   ATP + CoA + fa6 → PPi + AMP + Iso-C16:0 CoA  (cytosol)

66. fatty-acid--CoA ligase (Iso-C17:0), EC 6.2.1.3
   ATP + CoA + fa11 → PPi + AMP + Iso-C17:0 CoA  (cytosol)

67. acyl coa transferase (c18:1(c9)), EC 6.2.1.3
   ATP + CoA + Oleate → PPi + H+ + AMP + cis-octadec-9-enoyl-coa  (cytosol)

68. b-ketoacyl synthetase (Iso-C14:0), EC 2.3.1.179, 2.3.1.41
   12 H+ + 8 NADPH + 4 Malonyl-acyl-carrierprotein- + Iso-C6:0 ACP → 4 H2O + 4 CO2 + 8 NADP + 4 ACP + Iso-C14:0 ACP  (cytosol)
   Genes: Rectum_out_p_ctg_gfa_seq_fa_len_circular_612642_611416

69. b-ketoacyl synthetase (Iso-C15:0), EC 2.3.1.179, 2.3.1.41
   12 H+ + 8 NADPH + 4 Malonyl-acyl-carrierprotein- + Iso-C7:0 ACP → 4 H2O + 4 CO2 + 8 NADP + 4 ACP + iso-C15:0 ACP  (cytosol)
   Genes: Rectum_out_p_ctg_gfa_seq_fa_len_circular_612642_611416

70. b-ketoacyl synthetase (C15:0), EC 2.3.1.179, 2.3.1.41
   15 H+ + 10 NADPH + 5 Malonyl-acyl-carrierprotein- + Fatty Acid (n-C5:0 ACP) → 5 H2O + 5 CO2 + 10 NADP + 5 ACP + pentadecanoyl-ACP (n-C15:0ACP)  (cytosol)
   Genes: Rectum_out_p_ctg_gfa_seq_fa_len_circular_612642_611416

71. b-ketoacyl synthetase (Iso-C16:0), EC 2.3.1.179, 2.3.1.41
   15 H+ + 10 NADPH + 5 Malonyl-acyl-carrierprotein- + Iso-C6:0 ACP → 5 H2O + 5 CO2 + 10 NADP + 5 ACP + Iso-C16:0 ACP  (cytosol)
   Genes: Rectum_out_p_ctg_gfa_seq_fa_len_circular_612642_611416

72. b-ketoacyl synthetase (C17:0), EC 2.3.1.179, 2.3.1.41
   18 H+ + 12 NADPH + 6 Malonyl-acyl-carrierprotein- + Fatty Acid (n-C5:0 ACP) → 6 H2O + 6 CO2 + 12 NADP + 6 ACP + heptadecanoyl-ACP (n-C17:0ACP)  (cytosol)
   Genes: Rectum_out_p_ctg_gfa_seq_fa_len_circular_612642_611416

73. MALONYL-ACPDECARBOX-RXN, EC 2.3.1.179, 2.3.1.41
   H+ + Malonyl-acyl-carrierprotein- → CO2 + Acetyl-ACP  (cytosol)
   Genes: Rectum_out_p_ctg_gfa_seq_fa_len_circular_612642_611416

74. Acyl-[acyl-carrier-protein]:malonyl-[acyl-carrier-protein] C-acyltransferase (decarboxylating), EC 2.3.1.179, 2.3.1.41
   H+ + Malonyl-acyl-carrierprotein- + Acetyl-ACP → CO2 + Acetoacetyl-ACP + ACP  (cytosol)
   Genes: Rectum_out_p_ctg_gfa_seq_fa_len_circular_1126705_1125194 or Rectum_out_p_ctg_gfa_seq_fa_len_circular_1461831_1463360 or Rectum_out_p_ctg_gfa_seq_fa_len_circular_612642_611416 or Rectum_out_p_ctg_gfa_seq_fa_len_circular_613918_613181 or Rectum_out_p_ctg_gfa_seq_fa_len_circular_615888_614971

75. RXN-9548, EC 3.1.2.14
   H2O + Stearoyl-[acyl-carrier protein] → H+ + ACP + ocdca  (cytosol)

Genes: Rectum_out_p_ctg_gfa_seq_fa_len_circular_1126705_1125194, Rectum_out_p_ctg_gfa_seq_fa_len_circular_1461831_1463360, Rectum_out_p_ctg_gfa_seq_fa_len_circular_613918_613181, Rectum_out_p_ctg_gfa_seq_fa_len_circular_612642_611416, Rectum_out_p_ctg_gfa_seq_fa_len_circular_615888_614971, Rectum_out_p_ctg_gfa_seq_fa_len_circular_242251_243006, Rectum_out_p_ctg_gfa_seq_fa_len_circular_552596_550383